AGORA2 Acinetobacter baumannii Naval 2: Glycerophospholipid metabolism (part 1 of 2)
Organism: Acinetobacter baumannii Naval 2
182 reactions and 24 genes.

1. 14-methyl-hexa-decanoyl-ACP[acyl-carrier-protein] transferase, EC 2.3.1.180
   14-methyl-hexa-decanoyl-ACP + CoA <=> acyl carrier protein + fa12coa,Anteiso-C17:0 CoA Anteisoheptadecanoyl-CoA  (cytosol)
   Genes: ACINNAV2_RS10515 or ACINNAV2_RS16870

2. 2-methylbutanoyl-CoA[acyl-carrier-protein] transferase, EC 2.3.1.180
   2-methylbutanoyl-CoA(4-) + acyl carrier protein <=> 2-methylbutanoyl-ACP,2-methylbutyryl-ACP + CoA  (cytosol)
   Genes: ACINNAV2_RS16870 or ACINNAV2_RS10515

3. 12-methyl-tetra-decanoyl-ACP[acyl-carrier-protein] transferase, EC 2.3.1.180
   12-methyl-tetra-decanoyl-ACP + CoA <=> acyl carrier protein + fa4coa,Anteiso-C15:0 CoA Anteisopentadecanoyl-CoA  (cytosol)
   Genes: ACINNAV2_RS10515 or ACINNAV2_RS16870

4. 2-methylpropionyl-CoA[acyl-carrier-protein] transferase, EC 2.3.1.180
   acyl carrier protein + isobutyryl-CoA(4-) <=> 2-methylpropionyl-ACP,isobutyryl-ACP + CoA  (cytosol)
   Genes: ACINNAV2_RS16870 or ACINNAV2_RS10515

5. 14-methyl-pentadecanoyl-ACP[acyl-carrier-protein] transferase, EC 2.3.1.180
   14-methyl-pentadecanoyl-ACP + CoA <=> acyl carrier protein + fa6coa,Iso-C16:0 CoA Isohexadecanoyl-CoA  (cytosol)
   Genes: ACINNAV2_RS16870 or ACINNAV2_RS10515

6. 15-methyl-hexa-decanoyl-ACP[acyl-carrier-protein] transferase, EC 2.3.1.180
   15-methyl-hexa-decanoyl-ACP + CoA <=> acyl carrier protein + fa11coa, Iso-C17:0 CoA Isoheptadecanoyl-CoA  (cytosol)
   Genes: ACINNAV2_RS10515 or ACINNAV2_RS16870

7. 13-methyl-tetra-decanoyl-ACP[acyl-carrier-protein] transferase, EC 2.3.1.180
   13-methyl-tetra-decanoyl-ACP + CoA <=> acyl carrier protein + fa3coa,Iso-C15:0 CoA Isopentadecanoyl-CoA  (cytosol)
   Genes: ACINNAV2_RS16870 or ACINNAV2_RS10515

8. 12-methyl-tridecanoyl-ACP[acyl-carrier-protein] transferase, EC 2.3.1.180
   12-methyl-tridecanoyl-ACP + CoA <=> acyl carrier protein + fa1coa,Iso-C14:0 CoA Isotetradecanoyl-CoA  (cytosol)
   Genes: ACINNAV2_RS16870 or ACINNAV2_RS10515

9. 3-methylbutanoyl-CoA[acyl-carrier-protein] transferase, EC 2.3.1.180
   acyl carrier protein + Isovaleryl-CoA <=> 3-methylbutanoyl-ACP,isovaleryl-ACP + CoA  (cytosol)
   Genes: ACINNAV2_RS10515 or ACINNAV2_RS16870

10. hexadecanoyl-ACP[acyl-carrier-protein] transferase, EC 2.3.1.180
   CoA + Palmitoyl-ACP (n-C16:0ACP) <=> acyl carrier protein + Palmitoyl-CoA (n-C16:0CoA)  (cytosol)
   Genes: ACINNAV2_RS16870 or ACINNAV2_RS10515

11. stearyl-ACP[acyl-carrier-protein] transferase, EC 2.3.1.180
   CoA + Octadecanoyl-ACP (n-C18:0ACP) <=> acyl carrier protein + Stearoyl-CoA (n-C18:0CoA)  (cytosol)
   Genes: ACINNAV2_RS16870 or ACINNAV2_RS10515

12. tetradecanoyl-ACP[acyl-carrier-protein] transferase, EC 2.3.1.180
   CoA + Myristoyl-ACP (n-C14:0ACP) <=> acyl carrier protein + Tetradecanoyl-CoA (n-C14:0CoA)  (cytosol)
   Genes: ACINNAV2_RS10515 or ACINNAV2_RS16870

13. myristoyl-1-acylglycerol-3-phosphate O-acyltransferase, EC 2.3.1.51
   1-tetradecanoyl-sn-glycerol 3-phosphate + Tetradecanoyl-CoA (n-C14:0CoA) => CoA + 1,2-ditetradecanoyl-sn-glycerol 3-phosphate  (cytosol)
   Genes: ACINNAV2_RS12675 or ACINNAV2_RS05345

14. CDP-diacylglycerol synthetase (n-C14:0), EC 2.7.7.41
   CTP + H+ + 1,2-ditetradecanoyl-sn-glycerol 3-phosphate => CDP-1,2-ditetradecanoylglycerol + Diphosphate  (cytosol)
   Genes: ACINNAV2_RS24360

15. Phosphatidylglycerol synthase (n-C14:0), EC 2.7.8.5
   CDP-1,2-ditetradecanoylglycerol + Glycerol 3-phosphate => CMP + H+ + Phosphatidylglycerophosphate (ditetradecanoyl, n-C14:0)  (cytosol)
   Genes: ACINNAV2_RS13990

16. phosphatidylglycerol phosphate phosphatase (n-C14:0), EC 3.1.3.27
   H2O + Phosphatidylglycerophosphate (ditetradecanoyl, n-C14:0) => Phosphatidylglycerol (ditetradecanoyl, n-C14:0) + phosphate  (cytosol)
   Genes: ACINNAV2_RS0104260

17. myristoyl-cardiolipin synthase, EC 2.7.8.-
   2 Phosphatidylglycerol (ditetradecanoyl, n-C14:0) <=> cardiolipin (tetratetradecanoyl, n-C14:0) + Glycerol  (cytosol)
   Genes: ACINNAV2_RS21515 or ACINNAV2_RS05350

18. palmitoyl-cardiolipin synthase, EC 2.7.8.-
   2 Phosphatidylglycerol (dihexadecanoyl, n-C16:0) <=> cardiolipin (tetrahexadecanoyl, n-C16:0) + Glycerol  (cytosol)
   Genes: ACINNAV2_RS05350 or ACINNAV2_RS21515

19. stearoyl-cardiolipin synthase, EC 2.7.8.-
   2 Phosphatidylglycerol (dioctadecanoyl, n-C18:0) <=> cardiolipin (tetraoctadecanoyl, n-C18:0) + Glycerol  (cytosol)
   Genes: ACINNAV2_RS05350 or ACINNAV2_RS21515

20. anteisopentadecanoyl-cardiolipin synthase, EC 2.7.8.-
   2 Phosphatidylglycerol (12-methyl-tetradecanoyl, anteiso-C15) <=> cardiolipin (12-methyl-tetradecanoyl, anteiso-C15) + Glycerol  (cytosol)
   Genes: ACINNAV2_RS05350 or ACINNAV2_RS21515

21. anteisoheptadecanoyl-cardiolipin synthase, EC 2.7.8.-
   2 Phosphatidylglycerol (14-methyl-hexadecanoyl, anteiso-C17) <=> cardiolipin (14-methyl-hexadecanoyl, anteiso-C17) + Glycerol  (cytosol)
   Genes: ACINNAV2_RS05350 or ACINNAV2_RS21515

22. isotetradecanoyl-cardiolipin synthase, EC 2.7.8.-
   2 Phosphatidylglycerol (12-methyltridecanoyl, iso-C14) <=> cardiolipin (12-methyl-tridecanoyl, iso-C14) + Glycerol  (cytosol)
   Genes: ACINNAV2_RS05350 or ACINNAV2_RS21515

23. isopentadecanoyl-cardiolipin synthase, EC 2.7.8.-
   2 Phosphatidylglycerol (13-methyltetradecanoyl, iso-C15) <=> cardiolipin (13-methyl-tetradecanoyl, iso-C15) + Glycerol  (cytosol)
   Genes: ACINNAV2_RS21515 or ACINNAV2_RS05350

24. isohexadecanoyl-cardiolipin synthase, EC 2.7.8.-
   2 Phosphatidylglycerol (14-methylpentadecanoyl, iso-C16) <=> cardiolipin (14-methyl-pentadecanoyl, iso-C16) + Glycerol  (cytosol)
   Genes: ACINNAV2_RS21515 or ACINNAV2_RS05350

25. isoheptadecanoyl-cardiolipin synthase, EC 2.7.8.-
   2 Phosphatidylglycerol (15-methyl-hexadecanoyl, iso-C17) <=> cardiolipin (15-methyl-hexadecanoyl, iso-C17) + Glycerol  (cytosol)
   Genes: ACINNAV2_RS21515 or ACINNAV2_RS05350

26. Glycerol Kinase, EC 2.7.1.30
   ATP + Glycerol => ADP + Glycerol 3-phosphate + H+  (cytosol)
   Genes: ACINNAV2_RS15200

27. glycerol-3-phosphate acyltransferase (C12:0), EC 2.3.1.15
   Dodecanoyl-ACP (n-C12:0ACP) + Glycerol 3-phosphate => 1-acyl-sn-glycerol 3-phosphate(2-) + acyl carrier protein  (cytosol)
   Genes: ACINNAV2_RS07590

28. 1-tetradecanoyl-sn-glycerol 3-phosphate O-acyltransferase (n-C12:0), EC 2.3.1.51
   1-acyl-sn-glycerol 3-phosphate(2-) + Dodecanoyl-ACP (n-C12:0ACP) => acyl carrier protein + 1,2-didodecanoyl-sn-glycerol 3-phosphate  (cytosol)
   Genes: ACINNAV2_RS05345 or ACINNAV2_RS12675

29. CDP-diacylglycerol synthetase (n-C12:0), EC 2.7.7.41
   CTP + H+ + 1,2-didodecanoyl-sn-glycerol 3-phosphate => CDP-1,2-didodecanoylglycerol + Diphosphate  (cytosol)
   Genes: ACINNAV2_RS24360

30. Phosphatidylglycerol synthase (n-C12:0), EC 2.7.8.5
   CDP-1,2-didodecanoylglycerol + Glycerol 3-phosphate => CMP + H+ + Phosphatidylglycerophosphate (didodecanoyl, n-C12:0)  (cytosol)
   Genes: ACINNAV2_RS13990

31. phosphatidylglycerol phosphate phosphatase (n-C14:0), EC 3.1.3.27
   H2O + Phosphatidylglycerophosphate (didodecanoyl, n-C12:0) => Phosphatidylglycerol (didodecanoyl, n-C12:0) + phosphate  (cytosol)
   Genes: ACINNAV2_RS0104260

32. Phosphatidylserine syntase (n-C12:0), EC 2.7.8.8
   CDP-1,2-didodecanoylglycerol + L-serine => CMP + H+ + phosphatidylserine (didodecanoyl, n-C12:0)  (cytosol)
   Genes: ACINNAV2_RS14120

33. Phosphatidylserine decarboxylase (n-C12:0), EC 4.1.1.65
   H+ + phosphatidylserine (didodecanoyl, n-C12:0) => CO2 + phosphatidylethanolamine (didodecanoyl, n-C12:0)  (cytosol)
   Genes: ACINNAV2_RS11720

34. Lysophospholipase L1 (2-acylglycerophosphotidate, n-C12:0), EC 3.1.1.5
   1-acyl-sn-glycerol 3-phosphate(2-) + H2O => laurate + Glycerol 3-phosphate + H+  (cytosol)
   Genes: ACINNAV2_RS21120 or ACINNAV2_RS23310 or ACINNAV2_RS23105 or ACINNAV2_RS19975

35. glycerol-3-phosphate acyltransferase (C14:0), EC 2.3.1.15
   Glycerol 3-phosphate + Myristoyl-ACP (n-C14:0ACP) => 1-tetradecanoyl-sn-glycerol 3-phosphate + acyl carrier protein  (cytosol)
   Genes: ACINNAV2_RS07590

36. 1-tetradecanoyl-sn-glycerol 3-phosphate O-acyltransferase (n-C14:0), EC 2.3.1.51
   1-tetradecanoyl-sn-glycerol 3-phosphate + Myristoyl-ACP (n-C14:0ACP) => acyl carrier protein + 1,2-ditetradecanoyl-sn-glycerol 3-phosphate  (cytosol)
   Genes: ACINNAV2_RS05345 or ACINNAV2_RS12675

37. Lysophospholipase L1 (2-acylglycerophosphotidate, n-C14:0), EC 3.1.1.5
   1-tetradecanoyl-sn-glycerol 3-phosphate + H2O => Glycerol 3-phosphate + H+ + tetradecanoate (n-C14:0)  (cytosol)
   Genes: ACINNAV2_RS19975 or ACINNAV2_RS23105 or ACINNAV2_RS23310 or ACINNAV2_RS21120

38. glycerol-3-phosphate acyltransferase (C14:1), EC 2.3.1.15
   Glycerol 3-phosphate + cis-tetradec-7-enoyl-[acyl-carrier protein] (n-C14:1) => 1-tetradec-7-enoyl-sn-glycerol 3-phosphate + acyl carrier protein  (cytosol)
   Genes: ACINNAV2_RS07590

39. 1-tetradec-7-enoyl-sn-glycerol 3-phosphate O-acyltransferase (n-C14:1), EC 2.3.1.51
   1-tetradec-7-enoyl-sn-glycerol 3-phosphate + cis-tetradec-7-enoyl-[acyl-carrier protein] (n-C14:1) => acyl carrier protein + 1,2-ditetradec-7-enoyl-sn-glycerol 3-phosphate  (cytosol)
   Genes: ACINNAV2_RS12675 or ACINNAV2_RS05345

40. CDP-diacylglycerol synthetase (n-C14:1), EC 2.7.7.41
   CTP + H+ + 1,2-ditetradec-7-enoyl-sn-glycerol 3-phosphate => CDP-1,2-ditetradec-7-enoylglycerol + Diphosphate  (cytosol)
   Genes: ACINNAV2_RS24360

41. Phosphatidylglycerol synthase (n-C14:1), EC 2.7.8.5
   CDP-1,2-ditetradec-7-enoylglycerol + Glycerol 3-phosphate => CMP + H+ + Phosphatidylglycerophosphate (ditetradec-7-enoyl, n-C14:1)  (cytosol)
   Genes: ACINNAV2_RS13990

42. phosphatidylglycerol phosphate phosphatase (n-C14:1), EC 3.1.3.27
   H2O + Phosphatidylglycerophosphate (ditetradec-7-enoyl, n-C14:1) => Phosphatidylglycerol (ditetradec-7-enoyl, n-C14:1) + phosphate  (cytosol)
   Genes: ACINNAV2_RS0104260

43. Phosphatidylserine syntase (n-C14:1), EC 2.7.8.8
   CDP-1,2-ditetradec-7-enoylglycerol + L-serine => CMP + H+ + phosphatidylserine (ditetradec-7-enoyl, n-C14:1)  (cytosol)
   Genes: ACINNAV2_RS14120

44. Phosphatidylserine decarboxylase (n-C14:1), EC 4.1.1.65
   H+ + phosphatidylserine (ditetradec-7-enoyl, n-C14:1) => CO2 + phosphatidylethanolamine (ditetradec-7-enoyl, n-C14:1)  (cytosol)
   Genes: ACINNAV2_RS11720

45. Lysophospholipase L1 (2-acylglycerophosphotidate, n-C14:1), EC 3.1.1.5
   1-tetradec-7-enoyl-sn-glycerol 3-phosphate + H2O => Glycerol 3-phosphate + H+ + tetradecenoate (n-C14:1)  (cytosol)
   Genes: ACINNAV2_RS23105 or ACINNAV2_RS23310 or ACINNAV2_RS21120 or ACINNAV2_RS19975

46. glycerol-3-phosphate acyltransferase (C16:0), EC 2.3.1.15
   Glycerol 3-phosphate + Palmitoyl-ACP (n-C16:0ACP) => 1-hexadecanoyl-sn-glycerol 3-phosphate + acyl carrier protein  (cytosol)
   Genes: ACINNAV2_RS07590

47. palmitoyl-1-acylglycerol-3-phosphate O-acyltransferase, EC 2.3.1.51
   1-hexadecanoyl-sn-glycerol 3-phosphate + Palmitoyl-CoA (n-C16:0CoA) => CoA + 1,2-dihexadecanoyl-sn-glycerol 3-phosphate  (cytosol)
   Genes: ACINNAV2_RS05345 or ACINNAV2_RS12675

48. CDP-diacylglycerol synthetase (n-C16:0), EC 2.7.7.41
   CTP + H+ + 1,2-dihexadecanoyl-sn-glycerol 3-phosphate => CDP-1,2-dihexadecanoylglycerol + Diphosphate  (cytosol)
   Genes: ACINNAV2_RS24360

49. Phosphatidylglycerol synthase (n-C16:0), EC 2.7.8.5
   CDP-1,2-dihexadecanoylglycerol + Glycerol 3-phosphate => CMP + H+ + Phosphatidylglycerophosphate (dihexadecanoyl, n-C16:0)  (cytosol)
   Genes: ACINNAV2_RS13990

50. phosphatidylglycerol phosphate phosphatase (n-C16:0), EC 3.1.3.27
   H2O + Phosphatidylglycerophosphate (dihexadecanoyl, n-C16:0) => Phosphatidylglycerol (dihexadecanoyl, n-C16:0) + phosphate  (cytosol)
   Genes: ACINNAV2_RS0104260

51. Phosphatidylserine syntase (n-C16:0), EC 2.7.8.8
   CDP-1,2-dihexadecanoylglycerol + L-serine => CMP + H+ + phosphatidylserine (dihexadecanoyl, n-C16:0)  (cytosol)
   Genes: ACINNAV2_RS14120

52. Phosphatidylserine decarboxylase (n-C16:0), EC 4.1.1.65
   H+ + phosphatidylserine (dihexadecanoyl, n-C16:0) => CO2 + phosphatidylethanolamine (dihexadecanoyl, n-C16:0)  (cytosol)
   Genes: ACINNAV2_RS11720

53. 1-hexadecanoyl-sn-glycerol 3-phosphate O-acyltransferase (n-C16:0), EC 2.3.1.51
   1-hexadecanoyl-sn-glycerol 3-phosphate + Palmitoyl-ACP (n-C16:0ACP) => acyl carrier protein + 1,2-dihexadecanoyl-sn-glycerol 3-phosphate  (cytosol)
   Genes: ACINNAV2_RS12675 or ACINNAV2_RS05345

54. Lysophospholipase L1 (2-acylglycerophosphotidate, n-C16:0), EC 3.1.1.5
   1-hexadecanoyl-sn-glycerol 3-phosphate + H2O => Glycerol 3-phosphate + H+ + Hexadecanoate (n-C16:0)  (cytosol)
   Genes: ACINNAV2_RS23310 or ACINNAV2_RS23105 or ACINNAV2_RS21120 or ACINNAV2_RS19975

55. glycerol-3-phosphate acyltransferase (C16:1), EC 2.3.1.15
   Glycerol 3-phosphate + cis-hexadec-9-enoyl-[acyl-carrier protein] (n-C16:1) => 1-hexadec-9-enoyl-sn-glycerol 3-phosphate + acyl carrier protein  (cytosol)
   Genes: ACINNAV2_RS07590

56. 1-hexadec-7-enoyl-sn-glycerol 3-phosphate O-acyltransferase (n-C16:1), EC 2.3.1.51
   1-hexadec-9-enoyl-sn-glycerol 3-phosphate + cis-hexadec-9-enoyl-[acyl-carrier protein] (n-C16:1) => acyl carrier protein + 1,2-dihexadec-9-enoyl-sn-glycerol 3-phosphate  (cytosol)
   Genes: ACINNAV2_RS12675 or ACINNAV2_RS05345

57. CDP-diacylglycerol synthetase (n-C16:1), EC 2.7.7.41
   CTP + H+ + 1,2-dihexadec-9-enoyl-sn-glycerol 3-phosphate => CDP-1,2-dihexadec-9-enoylglycerol + Diphosphate  (cytosol)
   Genes: ACINNAV2_RS24360

58. Phosphatidylglycerol synthase (n-C16:1), EC 2.7.8.5
   CDP-1,2-dihexadec-9-enoylglycerol + Glycerol 3-phosphate => CMP + H+ + Phosphatidylglycerophosphate (dihexadec-9-enoyl, n-C16:1)  (cytosol)
   Genes: ACINNAV2_RS13990

59. phosphatidylglycerol phosphate phosphatase (n-C16:1), EC 3.1.3.27
   H2O + Phosphatidylglycerophosphate (dihexadec-9-enoyl, n-C16:1) => Phosphatidylglycerol (dihexadec-9-enoyl, n-C16:1) + phosphate  (cytosol)
   Genes: ACINNAV2_RS0104260

60. Phosphatidylserine syntase (n-C16:1), EC 2.7.8.8
   CDP-1,2-dihexadec-9-enoylglycerol + L-serine => CMP + H+ + phosphatidylserine (dihexadec-9-enoyl, n-C16:1)  (cytosol)
   Genes: ACINNAV2_RS14120

61. Phosphatidylserine decarboxylase (n-C16:1), EC 4.1.1.65
   H+ + phosphatidylserine (dihexadec-9-enoyl, n-C16:1) => CO2 + phosphatidylethanolamine (dihexadec-9enoyl, n-C16:1)  (cytosol)
   Genes: ACINNAV2_RS11720

62. Lysophospholipase L1 (2-acylglycerophosphotidate, n-C16:1), EC 3.1.1.5
   1-hexadec-9-enoyl-sn-glycerol 3-phosphate + H2O => Glycerol 3-phosphate + H+ + Hexadecenoate (n-C16:1)  (cytosol)
   Genes: ACINNAV2_RS23310 or ACINNAV2_RS23105 or ACINNAV2_RS21120 or ACINNAV2_RS19975

63. glycerol-3-phosphate acyltransferase (C18:0), EC 2.3.1.15
   Glycerol 3-phosphate + Octadecanoyl-ACP (n-C18:0ACP) => 1-octadecanoyl-sn-glycerol 3-phosphate + acyl carrier protein  (cytosol)
   Genes: ACINNAV2_RS07590

64. stearoyl-1-acylglycerol-3-phosphate O-acyltransferase, EC 2.3.1.51
   1-octadecanoyl-sn-glycerol 3-phosphate + Stearoyl-CoA (n-C18:0CoA) => CoA + 1,2-dioctadecanoyl-sn-glycerol 3-phosphate  (cytosol)
   Genes: ACINNAV2_RS12675 or ACINNAV2_RS05345

65. CDP-diacylglycerol synthetase (n-C18:0), EC 2.7.7.41
   CTP + H+ + 1,2-dioctadecanoyl-sn-glycerol 3-phosphate => CDP-1,2-dioctadecanoylglycerol + Diphosphate  (cytosol)
   Genes: ACINNAV2_RS24360

66. Phosphatidylglycerol synthase (n-C18:0), EC 2.7.8.5
   CDP-1,2-dioctadecanoylglycerol + Glycerol 3-phosphate => CMP + H+ + Phosphatidylglycerophosphate (dioctadecanoyl, n-C18:0)  (cytosol)
   Genes: ACINNAV2_RS13990

67. phosphatidylglycerol phosphate phosphatase (n-C18:0), EC 3.1.3.27
   H2O + Phosphatidylglycerophosphate (dioctadecanoyl, n-C18:0) => Phosphatidylglycerol (dioctadecanoyl, n-C18:0) + phosphate  (cytosol)
   Genes: ACINNAV2_RS0104260

68. Phosphatidylserine syntase (n-C18:0), EC 2.7.8.8
   CDP-1,2-dioctadecanoylglycerol + L-serine => CMP + H+ + phosphatidylserine (dioctadecanoyl, n-C18:0)  (cytosol)
   Genes: ACINNAV2_RS14120

69. Phosphatidylserine decarboxylase (n-C18:0), EC 4.1.1.65
   H+ + phosphatidylserine (dioctadecanoyl, n-C18:0) => CO2 + phosphatidylethanolamine (dioctadecanoyl, n-C18:0)  (cytosol)
   Genes: ACINNAV2_RS11720

70. 1-octadecanoyl-sn-glycerol 3-phosphate O-acyltransferase (n-C18:0), EC 2.3.1.51
   1-octadecanoyl-sn-glycerol 3-phosphate + Octadecanoyl-ACP (n-C18:0ACP) => acyl carrier protein + 1,2-dioctadecanoyl-sn-glycerol 3-phosphate  (cytosol)
   Genes: ACINNAV2_RS05345 or ACINNAV2_RS12675

71. Lysophospholipase L1 (2-acylglycerophosphotidate, n-C18:0), EC 3.1.1.5
   1-octadecanoyl-sn-glycerol 3-phosphate + H2O => Glycerol 3-phosphate + H+ + octadecanoate (n-C18:0)  (cytosol)
   Genes: ACINNAV2_RS19975 or ACINNAV2_RS21120 or ACINNAV2_RS23310 or ACINNAV2_RS23105

72. glycerol-3-phosphate acyltransferase (C18:1), EC 2.3.1.15
   Glycerol 3-phosphate + cis-octadec-11-enoyl-[acyl-carrier protein] (n-C18:1) => 1-octadec-11-enoyl-sn-glycerol 3-phosphate + acyl carrier protein  (cytosol)
   Genes: ACINNAV2_RS07590

73. 1-octadec-7-enoyl-sn-glycerol 3-phosphate O-acyltransferase (n-C18:1), EC 2.3.1.51
   1-octadec-11-enoyl-sn-glycerol 3-phosphate + cis-octadec-11-enoyl-[acyl-carrier protein] (n-C18:1) => acyl carrier protein + 1,2-dioctadec-11-enoyl-sn-glycerol 3-phosphate  (cytosol)
   Genes: ACINNAV2_RS12675 or ACINNAV2_RS05345

74. CDP-diacylglycerol synthetase (n-C18:1), EC 2.7.7.41
   CTP + H+ + 1,2-dioctadec-11-enoyl-sn-glycerol 3-phosphate => CDP-1,2-dioctadec-11-enoylglycerol + Diphosphate  (cytosol)
   Genes: ACINNAV2_RS24360

75. Phosphatidylglycerol synthase (n-C18:1), EC 2.7.8.5
   CDP-1,2-dioctadec-11-enoylglycerol + Glycerol 3-phosphate => CMP + H+ + Phosphatidylglycerophosphate (dioctadec-11-enoyl, n-C18:1)  (cytosol)
   Genes: ACINNAV2_RS13990

76. phosphatidylglycerol phosphate phosphatase (n-C18:1), EC 3.1.3.27
   H2O + Phosphatidylglycerophosphate (dioctadec-11-enoyl, n-C18:1) => Phosphatidylglycerol (dioctadec-11-enoyl, n-C18:1) + phosphate  (cytosol)
   Genes: ACINNAV2_RS0104260

77. Phosphatidylserine syntase (n-C18:1), EC 2.7.8.8
   CDP-1,2-dioctadec-11-enoylglycerol + L-serine => CMP + H+ + phosphatidylserine (dioctadec-11-enoyl, n-C18:1)  (cytosol)
   Genes: ACINNAV2_RS14120

78. Phosphatidylserine decarboxylase (n-C18:1), EC 4.1.1.65
   H+ + phosphatidylserine (dioctadec-11-enoyl, n-C18:1) => CO2 + phosphatidylethanolamine (dioctadec-11-enoyl, n-C18:1)  (cytosol)
   Genes: ACINNAV2_RS11720

79. Lysophospholipase L1 (2-acylglycerophosphotidate, n-C18:1), EC 3.1.1.5
   1-octadec-11-enoyl-sn-glycerol 3-phosphate + H2O => Glycerol 3-phosphate + H+ + octadecenoate (n-C18:1)  (cytosol)
   Genes: ACINNAV2_RS19975 or ACINNAV2_RS21120 or ACINNAV2_RS23310 or ACINNAV2_RS23105

80. anteisopentadecanoyl-glycerol-3-phosphate O-acyltransferase, EC 2.3.1.15
   fa4coa,Anteiso-C15:0 CoA Anteisopentadecanoyl-CoA + Glycerol 3-phosphate + H+ => 1-anteisopentadecanoyl-sn-glycerol 3-phosphate (12-methyl-tetradecanoyl, anteiso-C15) + CoA  (cytosol)
   Genes: ACINNAV2_RS07590

81. anteisopentadecanoyl-1-acylglycerol-3-phosphate O-acyltransferase, EC 2.3.1.51
   1-anteisopentadecanoyl-sn-glycerol 3-phosphate (12-methyl-tetradecanoyl, anteiso-C15) + fa4coa,Anteiso-C15:0 CoA Anteisopentadecanoyl-CoA => CoA + H+ + 1,2-dianteisopentadecanoyl-sn-glycerol 3-phosphate (12-methyl-tetradecanoyl, anteiso-C15)  (cytosol)
   Genes: ACINNAV2_RS05345 or ACINNAV2_RS12675

82. anteisopentadecanoyl-phosphatidate cytidylyltransferase, EC 2.7.7.41
   CTP + H+ + 1,2-dianteisopentadecanoyl-sn-glycerol 3-phosphate (12-methyl-tetradecanoyl, anteiso-C15) => CDP-1,2-dianteisopentadecanoylglycerol (12-methyl-tetradecanoyl, anteiso-C15) + Diphosphate  (cytosol)
   Genes: ACINNAV2_RS24360

83. anteisopentadecanoyl-CDPdiacylglycerolsn-glycerol-3-phosphate 3-phosphatidyltransferase, EC 2.7.8.5
   CDP-1,2-dianteisopentadecanoylglycerol (12-methyl-tetradecanoyl, anteiso-C15) + Glycerol 3-phosphate => CMP + H+ + Phosphatidylglycerophosphate (12-methyl-tetradecanoyl, anteiso-C15)  (cytosol)
   Genes: ACINNAV2_RS13990

84. anteisopentadecanoyl-Phosphatidylglycerophosphate phosphohydrolase, EC 3.1.3.27
   H2O + Phosphatidylglycerophosphate (12-methyl-tetradecanoyl, anteiso-C15) => Phosphatidylglycerol (12-methyl-tetradecanoyl, anteiso-C15) + phosphate  (cytosol)
   Genes: ACINNAV2_RS0104260

85. anteisopentadecanoyl-CDPdiacylglycerol-serine O-phosphatidyltransferase, EC 2.7.8.8
   CDP-1,2-dianteisopentadecanoylglycerol (12-methyl-tetradecanoyl, anteiso-C15) + L-serine => CMP + H+ + Phosphatidylserine (12-methyl-tetradecanoyl, anteiso-C15)  (cytosol)
   Genes: ACINNAV2_RS14120

86. anteisopentadecanoyl-phosphatidylserine decarboxylase, EC 4.1.1.65
   H+ + Phosphatidylserine (12-methyl-tetradecanoyl, anteiso-C15) => CO2 + Phosphatidylethanolamine (12-methyl-tetradecanoyl, anteiso-C15)  (cytosol)
   Genes: ACINNAV2_RS11720

87. anteisoheptadecanoyl-glycerol-3-phosphate O-acyltransferase, EC 2.3.1.15
   fa12coa,Anteiso-C17:0 CoA Anteisoheptadecanoyl-CoA + Glycerol 3-phosphate => 1-anteisoheptadecanoyl-sn-glycerol 3-phosphate (14-methyl-hexadecanoyl, anteiso-C17) + CoA  (cytosol)
   Genes: ACINNAV2_RS07590

88. anteisoheptadecanoyl-1-acylglycerol-3-phosphate O-acyltransferase, EC 2.3.1.51
   1-anteisoheptadecanoyl-sn-glycerol 3-phosphate (14-methyl-hexadecanoyl, anteiso-C17) + fa12coa,Anteiso-C17:0 CoA Anteisoheptadecanoyl-CoA => CoA + 1,2-dianteisoheptadecanoyl-sn-glycerol 3-phosphate (14-methyl-hexadecanoyl, anteiso-C17)  (cytosol)
   Genes: ACINNAV2_RS05345 or ACINNAV2_RS12675

89. anteisoheptadecanoyl-phosphatidate cytidylyltransferase, EC 2.7.7.41
   CTP + H+ + 1,2-dianteisoheptadecanoyl-sn-glycerol 3-phosphate (14-methyl-hexadecanoyl, anteiso-C17) => CDP-1,2-dianteisoheptadecanoylglycerol (14-methyl-hexadecanoyl, anteiso-C17) + Diphosphate  (cytosol)
   Genes: ACINNAV2_RS24360

90. anteisoheptadecanoyl-CDPdiacylglycerolsn-glycerol-3-phosphate 3-phosphatidyltransferase, EC 2.7.8.5
   CDP-1,2-dianteisoheptadecanoylglycerol (14-methyl-hexadecanoyl, anteiso-C17) + Glycerol 3-phosphate => CMP + H+ + Phosphatidylglycerophosphate (14-methyl-hexadecanoyl, anteiso-C17)  (cytosol)
   Genes: ACINNAV2_RS13990

91. anteisoheptadecanoyl-Phosphatidylglycerophosphate phosphohydrolase, EC 3.1.3.27
   H2O + Phosphatidylglycerophosphate (14-methyl-hexadecanoyl, anteiso-C17) => Phosphatidylglycerol (14-methyl-hexadecanoyl, anteiso-C17) + phosphate  (cytosol)
   Genes: ACINNAV2_RS0104260

92. anteisoheptadecanoyl-CDPdiacylglycerol-serine O-phosphatidyltransferase, EC 2.7.8.8
   CDP-1,2-dianteisoheptadecanoylglycerol (14-methyl-hexadecanoyl, anteiso-C17) + L-serine => CMP + H+ + Phosphatidylserine (14-methyl-hexadecanoyl, anteiso-C17)  (cytosol)
   Genes: ACINNAV2_RS14120

93. anteisoheptadecanoyl-phosphatidylserine decarboxylase, EC 4.1.1.65
   H+ + Phosphatidylserine (14-methyl-hexadecanoyl, anteiso-C17) => CO2 + Phosphatidylethanolamine (14-methyl-hexadecanoyl, anteiso-C17)  (cytosol)
   Genes: ACINNAV2_RS11720

94. isotetradecanoyl-glycerol-3-phosphate O-acyltransferase, EC 2.3.1.15
   Glycerol 3-phosphate + H+ + fa1coa,Iso-C14:0 CoA Isotetradecanoyl-CoA => 1-isotetradecanoyl-sn-glycerol 3-phosphate (12-methyl-tridecanoyl, iso-C14) + CoA  (cytosol)
   Genes: ACINNAV2_RS07590

95. isotetradecanoyl-1-acylglycerol-3-phosphate O-acyltransferase, EC 2.3.1.51
   1-isotetradecanoyl-sn-glycerol 3-phosphate (12-methyl-tridecanoyl, iso-C14) + fa1coa,Iso-C14:0 CoA Isotetradecanoyl-CoA => CoA + H+ + 1,2-diisotetradecanoyl-sn-glycerol 3-phosphate (12-methyl-tridecanoyl, iso-C14)  (cytosol)
   Genes: ACINNAV2_RS12675 or ACINNAV2_RS05345